A KEGG organism pathway
Organism: Rhodothermus marinus SG0.5JP17-172 (Prokaryotes > Bacteria > Rhodothermota > Rhodothermus)
The steps and any description are KEGG's general ones. This genome's genes are matched to them by orthology.

## Reaction sequence 1 (genes listed for only part of it)
Step 1: D-Glucose 1-phosphate => UDP-glucose. Reaction R00289. No gene is listed for this step.
Step 2: UDP-glucose => Amylose. Reaction R00292. No gene is listed for this step.
Step 3: From the substrate of step 1: D-Glucose 1-phosphate => ADP-glucose. ATP + D-Glucose 1-phosphate <=> Diphosphate + ADP-glucose (R00948, EC 2.7.7.27). Catalysed by glucose-1-phosphate adenylyltransferase: Rhom172_0883.
Step 4: ADP-glucose => Amylose. ADP-glucose + Amylose <=> ADP + Amylose (R02421, EC 2.4.1.21). Catalysed by starch synthase: Rhom172_0882, Rhom172_1102.
Step 5: Amylose <=> Starch (R02110, EC 2.4.1.18). Catalysed by 1,4-alpha-glucan branching enzyme: Rhom172_0979.

## Further reactions
* Starch => Maltodextrin. Starch + n H2O <=> (n+1) Maltodextrin (R11261, EC 3.2.1.68). Catalysed by isoamylase: Rhom172_0980.
* Starch => D-Glucose 1-phosphate. Starch + Orthophosphate <=> Amylose + D-Glucose 1-phosphate (R02111, EC 2.4.1.1). Catalysed by glycogen phosphorylase: Rhom172_1766; 4-alpha-glucanotransferase: Rhom172_1864.
* D-Glucose => D-Glucose 6-phosphate. ATP + D-Glucose <=> ADP + D-Glucose 6-phosphate (R00299, EC 2.7.1.2). Catalysed by glucokinase: Rhom172_1096.
* alpha,alpha-Trehalose => D-Glucose. alpha,alpha-Trehalose + H2O <=> 2 D-Glucose (R00010, EC 3.2.1.28). Catalysed by alpha,alpha-trehalase: Rhom172_0117.
* D-Glucose 6-phosphate <=> D-Fructose 6-phosphate (R00771, EC 5.3.1.9). Catalysed by glucose-6-phosphate isomerase: Rhom172_0033; glucose/mannose-6-phosphate isomerase: Rhom172_1281.
* UDP-glucose + D-Glucose 6-phosphate => alpha,alpha'-Trehalose 6-phosphate. UDP-glucose + alpha-D-Glucose 6-phosphate <=> UDP + alpha,alpha'-Trehalose 6-phosphate (R02737, EC 2.4.1.15). Catalysed by trehalose 6-phosphate synthase/phosphatase: Rhom172_1886.
* alpha,alpha'-Trehalose 6-phosphate => alpha,alpha-Trehalose. alpha,alpha'-Trehalose 6-phosphate + H2O <=> alpha,alpha-Trehalose + Orthophosphate (R02778, EC 3.1.3.12). Catalysed by trehalose 6-phosphate phosphatase: Rhom172_1885; trehalose 6-phosphate synthase/phosphatase: Rhom172_1886.
* Cellobiose => D-Glucose. Cellobiose + H2O <=> 2 D-Glucose (R00306, EC 3.2.1.21). Catalysed by beta-glucosidase: Rhom172_0540, Rhom172_1025, Rhom172_1026, Rhom172_2630.
* Cellulose => Cellodextrin. Cellulose + H2O <=> Cellulose + Cellodextrin (R11307, EC 3.2.1.4). Catalysed by endoglucanase: Rhom172_0025, Rhom172_0073.
* Cellodextrin => Cellobiose + D-Glucose. Cellodextrin + (n-2) H2O <=> (n-2) D-Glucose + Cellobiose (R02887, EC 3.2.1.21). Catalysed by beta-glucosidase: Rhom172_0540, Rhom172_1025, Rhom172_1026, Rhom172_2630.
* Cellodextrin <=> Cellobiose (R11308, EC 3.2.1.4). Catalysed by endoglucanase: Rhom172_0025, Rhom172_0073.
* Starch <=> Dextrin + Maltose (R02112, EC 3.2.1.1, 3.2.1.133). Catalysed by alpha-amylase: Rhom172_0061; cyclomaltodextrinase / maltogenic alpha-amylase / neopullulanase: Rhom172_0268, Rhom172_1769.
* Maltose => D-Glucose. Maltose + H2O <=> 2 D-Glucose (R00028, EC 3.2.1.20). Catalysed by alpha-glucosidase: Rhom172_0363, Rhom172_0473, Rhom172_1103.
* Maltose => D-Glucose + Amylose. Amylose + n D-Glucose <=> n Maltose (R05196, EC 2.4.1.25). Catalysed by 4-alpha-glucanotransferase: Rhom172_1864.
* Cyclomaltodextrin => Maltodextrin. Cyclomaltodextrin + H2O <=> Maltodextrin (R03122, EC 3.2.1.54). Catalysed by cyclomaltodextrinase / maltogenic alpha-amylase / neopullulanase: Rhom172_0268, Rhom172_1769.
* Maltodextrin => Maltose. Maltodextrin + H2O <=> Maltose (R11262, EC 3.2.1.1, 3.2.1.133). Catalysed by alpha-amylase: Rhom172_0061; cyclomaltodextrinase / maltogenic alpha-amylase / neopullulanase: Rhom172_0268, Rhom172_1769.
* Sucrose => D-Glucose + D-Fructose. Sucrose + H2O <=> D-Fructose + D-Glucose (R00801, EC 3.2.1.20). Catalysed by alpha-glucosidase: Rhom172_0363, Rhom172_0473, Rhom172_1103.
* D-Fructose => D-Fructose 6-phosphate. ATP + D-Fructose <=> ADP + D-Fructose 6-phosphate (R00760, EC 2.7.1.4). Catalysed by fructokinase: Rhom172_0109.
* beta-D-Glucoside => D-Glucose. beta-D-Glucoside + H2O <=> D-Glucose + ROH (R03527, EC 3.2.1.21). Catalysed by beta-glucosidase: Rhom172_0540, Rhom172_1025, Rhom172_1026, Rhom172_2630.

## Compounds on the reference map, across all species
UDP-glucose; D-Glucose; D-Fructose 6-phosphate; Sucrose; D-Glucose 6-phosphate; D-Fructose; D-Glucose 1-phosphate; Cellobiose; Maltose; Isomaltose; Starch; Dextran; GDP-glucose; ADP-glucose; CDP-glucose; beta-D-Glucose 1-phosphate; alpha,alpha'-Trehalose 6-phosphate; Amylose; Dextrin; Cellulose; beta-D-Glucoside; 1,3-beta-D-Glucan; Cyclomaltodextrin; alpha,alpha-Trehalose; alpha-D-Glucose 1,6-bisphosphate; Levanbiose; Cellodextrin; Maltodextrin; Sucrose 6'-phosphate; Maltose 6'-phosphate; (2,1-beta-D-Fructosyl)n; 6-Phospho-beta-D-glucosyl-(1,4)-D-glucose; 3-Ketosucrose; Levan; 1-alpha-D-[(1->4)-alpha-D-Glucosyl](n-1)-alpha-D-glucopyranoside; Sucrose 6-phosphate; alpha-Maltose 1-phosphate

Name of this pathway: Starch and sucrose metabolism - Rhodothermus marinus SG0.5JP17-172
KEGG pathway rmg00500
Class: Metabolism > Carbohydrate metabolism

## Modules complete in this genome
* Glycogen biosynthesis, glucose-1P => glycogen/starch (M00854)

## Related pathways
* Glycolysis / Gluconeogenesis; Amino sugar and nucleotide sugar metabolism
